One subsystem of BiGGr 562_10888, a genome-scale metabolic model of Escherichia coli (genome 562.10888): 18 reactions and 32 genes.
The model file names no subsystems; reactions are grouped by the subsystem or pathway that their identifiers have in BiGG, VMH, KEGG or MetaCyc, so a group may be only a fragment of its pathway.

1. Glucose-1-phosphatase, EC 3.1.3.10
   D-glucopyranose 1-phosphate(2-) + H2O → D-glucopyranose + phosphate  (cytosol)
   Genes: OOACHKCM_02153 or OOACHKCM_03872 or OOACHKCM_03684

2. hexokinase (D-glucose:ATP), EC 2.7.1.1, 2.7.1.2
   ATP(4-) + D-glucopyranose → ADP(3-) + D-glucopyranose 6-phosphate(2-) + hydron  (cytosol)
   Genes: OOACHKCM_02246

3. pyruvate kinase, EC 2.7.1.40
   ADP(3-) + hydron + phosphonatoenolpyruvate → ATP(4-) + pyruvate  (cytosol)
   Genes: OOACHKCM_01700 or OOACHKCM_01527

4. glucose-1-phosphate adenylyltransferase, EC 2.7.7.27
   ATP(4-) + D-glucopyranose 1-phosphate(2-) + hydron → ADP alpha-D-glucoside(2-) + diphosphate(3-)  (cytosol)
   Genes: OOACHKCM_03346

5. phosphoenolpyruvate synthase, EC 2.7.9.2
   ATP(4-) + H2O + pyruvate → adenosine 5'-monophosphate(2-) + 2 hydron + phosphonatoenolpyruvate + phosphate  (cytosol)
   Genes: OOACHKCM_01554

6. glyceraldehyde-3-phosphate dehydrogenase, EC 1.2.1.12, 1.2.1.59
   glyceraldehyde 3-phosphate(2-) + NAD(1-) + phosphate ⇌ 3-phosphonato-D-glyceroyl phosphate(4-) + hydron + NADH(2-)  (cytosol)
   Genes: OOACHKCM_01624 or OOACHKCM_01249

7. phosphoglycerate kinase, EC 2.7.2.3
   3-phosphonato-D-glycerate(3-) + ATP(4-) ⇌ 3-phosphonato-D-glyceroyl phosphate(4-) + ADP(3-)  (cytosol)
   Genes: OOACHKCM_02842

8. enolase, EC 4.2.1.11
   2-phosphonato-D-glycerate(3-) ⇌ H2O + phosphonatoenolpyruvate  (cytosol)
   Genes: OOACHKCM_02648

9. phosphofructokinase, EC 2.7.1.11
   ATP(4-) + beta-D-fructofuranose 6-phosphate(2-) → ADP(3-) + beta-D-fructofuranose 1,6-bisphosphate(4-) + hydron  (cytosol)
   Genes: OOACHKCM_03909 or OOACHKCM_01575

10. fructose-bisphosphatase, EC 3.1.3.11
   beta-D-fructofuranose 1,6-bisphosphate(4-) + H2O → beta-D-fructofuranose 6-phosphate(2-) + phosphate  (cytosol)
   Genes: OOACHKCM_04239 or OOACHKCM_03918 or OOACHKCM_02851 or OOACHKCM_03684

11. glucose-6-phosphate isomerase, EC 5.3.1.9
   D-glucopyranose 6-phosphate(2-) ⇌ beta-D-fructofuranose 6-phosphate(2-)  (cytosol)
   Genes: OOACHKCM_04026

12. fructose 6-phosphate aldolase, EC 4.1.2
   beta-D-fructofuranose 6-phosphate(2-) ⇌ dihydroxyacetone + glyceraldehyde 3-phosphate(2-)  (cytosol)
   Genes: OOACHKCM_00624 or OOACHKCM_03943

13. fructose-bisphosphate aldolase, EC 4.1.2.13
   beta-D-fructofuranose 1,6-bisphosphate(4-) ⇌ glycerone phosphate(2-) + glyceraldehyde 3-phosphate(2-)  (cytosol)
   Genes: OOACHKCM_02841 or OOACHKCM_01967

14. triose-phosphate isomerase, EC 5.3.1.1
   glycerone phosphate(2-) ⇌ glyceraldehyde 3-phosphate(2-)  (cytosol)
   Genes: OOACHKCM_03912

15. pyruvate dehydrogenase, EC 1.2.1, 1.2.1.51, 1.2.4.1
   coenzyme A(4-) + NAD(1-) + pyruvate → acetyl-CoA(4-) + CO2 + NADH(2-)  (cytosol)
   Genes: OOACHKCM_04531 and OOACHKCM_04532 and OOACHKCM_04530

16. glucose-6-phosphate phosphatase, EC 3.1.3.58, 3.1.3.9
   D-glucopyranose 6-phosphate(2-) + H2O → D-glucopyranose + phosphate  (cytosol)
   Genes: OOACHKCM_00621 or OOACHKCM_03815 or OOACHKCM_02153

17. Glucose-1-phosphatase, EC 3.1.3.10
   D-glucopyranose 1-phosphate(2-) + H2O → D-glucopyranose + phosphate  (periplasm)
   Genes: OOACHKCM_00837 or OOACHKCM_00202

18. phosphoglycerate mutase, EC 5.4.2.1, 5.4.2.11, 5.4.2.12
   2-phosphonato-D-glycerate(3-) ⇌ 3-phosphonato-D-glycerate(3-)  (cytosol)
   Genes: OOACHKCM_00548 or OOACHKCM_03541

Subsystem: Glycolysis / Gluconeogenesis